Carbon metabolism - Borreliella kurtenbachii
KEGG pathway bku01200
Organism: Borreliella kurtenbachii (Prokaryotes > Bacteria > Spirochaetota > Borreliella)
Derived from the reference map by orthology, which does not show that the pathway is active here.
Only part of this genome's gene assignments is listed here.
Class: Pathway map

Glycolysis, core module involving three-carbon compounds (module M00002, complete in this genome)
1. Glycerone phosphate <=> D-Glyceraldehyde 3-phosphate. D-Glyceraldehyde 3-phosphate <=> Glycerone phosphate (R01015, EC 5.3.1.1). Catalysed by triosephosphate isomerase (TIM): tpiA (QIA22_00840).
2. D-Glyceraldehyde 3-phosphate <=> 3-Phospho-D-glyceroyl phosphate. D-Glyceraldehyde 3-phosphate + Orthophosphate + NAD+ <=> 3-Phospho-D-glyceroyl phosphate + NADH + H+ (R01061, EC 1.2.1.12). Catalysed by glyceraldehyde 3-phosphate dehydrogenase (phosphorylating): gap (QIA22_00850).
3. 3-Phospho-D-glyceroyl phosphate <=> 3-Phospho-D-glycerate. ATP + 3-Phospho-D-glycerate <=> ADP + 3-Phospho-D-glyceroyl phosphate (R01512, EC 2.7.2.3). Catalysed by phosphoglycerate kinase: QIA22_00845.
4. 3-Phospho-D-glycerate <=> 2-Phospho-D-glycerate. 2-Phospho-D-glycerate <=> 3-Phospho-D-glycerate (R01518, EC 5.4.2.11). Catalysed by 2,3-bisphosphoglycerate-dependent phosphoglycerate mutase: gpmA (QIA22_03885).
5. 2-Phospho-D-glycerate <=> Phosphoenolpyruvate. 2-Phospho-D-glycerate <=> Phosphoenolpyruvate + H2O (R00658, EC 4.2.1.11). Catalysed by enolase 1/2/3: eno (QIA22_02225).
6. Phosphoenolpyruvate => Pyruvate. ATP + Pyruvate <=> ADP + Phosphoenolpyruvate (R00200, EC 2.7.1.40). Catalysed by pyruvate kinase: pyk (QIA22_02280).

Pentose phosphate pathway, oxidative phase, glucose-6P => ribulose-5P (module M00006, complete in this genome)
1. beta-D-Glucose 6-phosphate => D-Glucono-1,5-lactone 6-phosphate. beta-D-Glucose 6-phosphate + NADP+ <=> D-Glucono-1,5-lactone 6-phosphate + NADPH + H+ (R02736, EC 1.1.1.363, 1.1.1.49). Catalysed by glucose-6-phosphate 1-dehydrogenase: zwf (QIA22_03775). Alternatively: beta-D-Glucose 6-phosphate + NAD+ <=> D-Glucono-1,5-lactone 6-phosphate + NADH + H+ (R10907, EC 1.1.1.363). Catalysed by glucose-6-phosphate 1-dehydrogenase: zwf.
2. D-Glucono-1,5-lactone 6-phosphate => 6-Phospho-D-gluconate. D-Glucono-1,5-lactone 6-phosphate + H2O <=> 6-Phospho-D-gluconate (R02035, EC 3.1.1.31). Catalysed by 6-phosphogluconolactonase: pgl (QIA22_01675).
3. 6-Phospho-D-gluconate => D-Ribulose 5-phosphate. 6-Phospho-D-gluconate + NADP+ <=> D-Ribulose 5-phosphate + CO2 + NADPH + H+ (R01528, EC 1.1.1.44). Catalysed by 6-phosphogluconate dehydrogenase: gnd (QIA22_03360). Alternatively: 6-Phospho-D-gluconate + NAD+ <=> D-Ribulose 5-phosphate + CO2 + NADH + H+ (R10221, EC 1.1.1.343). Catalysed by 6-phosphogluconate dehydrogenase: gnd.

Glycolysis (Embden-Meyerhof pathway), glucose => pyruvate (module M00001, partly present)
1. alpha-D-Glucose => alpha-D-Glucose 6-phosphate. Reaction R01786 or R02189 or R09085.
2. alpha-D-Glucose 6-phosphate <=> D-Fructose 6-phosphate (R13199, EC 5.3.1.9). Catalysed by glucose-6-phosphate isomerase: QIA22_04250.
3. D-Fructose 6-phosphate => D-Fructose 1,6-bisphosphate. Reaction R00756 or R05805.
4. D-Fructose 1,6-bisphosphate <=> Glycerone phosphate + D-Glyceraldehyde 3-phosphate (R01068, EC 4.1.2.13). Catalysed by fructose-bisphosphate aldolase, class II: fbaA (QIA22_02780).
5. Glycerone phosphate <=> D-Glyceraldehyde 3-phosphate. Reaction R01015 (tpiA), as in step 1 of module M00002.
6. D-Glyceraldehyde 3-phosphate <=> 3-Phospho-D-glyceroyl phosphate. Reaction R01061 (gap), as in step 2 of module M00002.
7. 3-Phospho-D-glyceroyl phosphate <=> 3-Phospho-D-glycerate. Reaction R01512 (QIA22_00845), as in step 3 of module M00002.
8. 3-Phospho-D-glycerate <=> 2-Phospho-D-glycerate. Reaction R01518 (gpmA), as in step 4 of module M00002.
9. 2-Phospho-D-glycerate <=> Phosphoenolpyruvate. Reaction R00658 (eno), as in step 5 of module M00002.
10. Phosphoenolpyruvate => Pyruvate. Reaction R00200 (pyk), as in step 6 of module M00002.

Further reactions
- Acetoacetyl-CoA <=> Acetyl-CoA. 2 Acetyl-CoA <=> CoA + Acetoacetyl-CoA (R00238, EC 2.3.1.9). Catalysed by acetyl-CoA C-acetyltransferase: QIA22_01105.
- D-Erythrose 4-phosphate + Glycerone phosphate => Sedoheptulose 1,7-bisphosphate. Sedoheptulose 1,7-bisphosphate <=> Glycerone phosphate + D-Erythrose 4-phosphate (R01829, EC 4.1.2.13). Catalysed by fructose-bisphosphate aldolase, class II: fbaA.
- D-Ribose 5-phosphate <=> D-Ribulose 5-phosphate (R01056, EC 5.3.1.6). Catalysed by ribose 5-phosphate isomerase A: rpiA (QIA22_03880).
- Glycine => L-Serine. 5,10-Methylenetetrahydrofolate + Glycine + H2O <=> Tetrahydrofolate + L-Serine (R00945, EC 2.1.2.1). Catalysed by glycine hydroxymethyltransferase: glyA (QIA22_03565).
- Acetyl phosphate <=> Acetyl-CoA. Acetyl-CoA + Orthophosphate <=> CoA + Acetyl phosphate (R00230, EC 2.3.1.8). Catalysed by phosphate acetyltransferase: pta (QIA22_03505).
- alpha-D-Glucose 6-phosphate <=> beta-D-Fructose 6-phosphate (R02740, EC 5.3.1.9). Catalysed by glucose-6-phosphate isomerase: QIA22_04250.

Modules complete in this genome
- Glycolysis, core module involving three-carbon compounds (M00002)
- Pentose phosphate pathway, oxidative phase, glucose-6P => ribulose-5P (M00006)
- Phosphate acetyltransferase-acetate kinase pathway, acetyl-CoA => acetate (M00579)
